M_xanthus_model_V5_3 (BondonMickael/M_xanthus-E_coli-Predation): Histidine metabolism
Organism: an organism or community that the file does not name
14 reactions and 14 genes.
The model file names no subsystems; reactions are grouped by the subsystem or pathway that their identifiers have in BiGG, VMH, KEGG or MetaCyc, so a group may be only a fragment of its pathway.

reaction | equation | compartment | EC | gene rule | PMID
rxn02320_c: 5-Amino-2-oxopentanoate:2-oxoglutarate aminotransferase | 2-Oxoglutarate + L-histidinol-phosphate <-> L-Glutamate + imidazole acetol-phosphate | cytosol | 2.6.1.9 | MXAN_4038 and MXAN_4228 | -
rxn03135_c: Imidazole-glycerol-3-phosphate synthase | AICAR + D-erythro-imidazol-glycerol-phosphate + L-Glutamate + 2 H+ <-> L-Glutamine + phosphoribulosylformimino-AICAR-phosphate | cytosol | 2.4.2.-, 4.3.2.10, 4.1.3.- | MXAN_4224 and MXAN_4227 | -
rxn03175_c: N-(5'-Phospho-D-ribosylformimino)-5-amino-1- (5''-phospho-D-ribosyl)-4-imidazolecarboxamide ketol-isomerase [c] | H+ + phosphoribosylformiminoaicar-phosphate <-> phosphoribulosylformimino-AICAR-phosphate | cytosol | 5.3.1.16 | MXAN_4226 | -
rxn00789_c: 1-(5-phospho-D-ribosyl)-ATP:diphosphate phospho-alpha-D-ribosyl-transferase [c] | ATP + PRPP -> PPi + Phosphoribosyl-ATP | cytosol | 2.4.2.17 | MXAN_4230 or MXAN_4230 | -
rxn02834_c: Phosphoribosyl-ATP pyrophosphohydrolase | H2O + Phosphoribosyl-ATP -> 2 H+ + PPi + Phosphoribosyl-AMP | cytosol | 3.6.1.31 | MXAN_4222 | -
rxn02835_c: 1-(5-phospho-D-ribosyl)-AMP 1,6-hydrolase | H2O + Phosphoribosyl-AMP <-> phosphoribosylformiminoaicar-phosphate | cytosol | 3.5.4.19 | MXAN_4222 | -
rxn02160_c: L-Histidinol-phosphate phosphohydrolase | H2O + L-histidinol-phosphate -> L-Histidinol + Phosphate | cytosol | 3.1.3.15 | MXAN_4223 | -
rxn02159_c: L-Histidinol:NAD+ oxidoreductase | L-Histidinol + NAD <-> L-Histidinal + H+ + NADH | cytosol | 1.1.1.23 | MXAN_4229 | -
rxn00863_c: L-Histidinal:NAD+ oxidoreductase | L-Histidinal + H2O + NAD -> 2 H+ + L-Histidine + NADH | cytosol | 1.1.1.23 | MXAN_4229 | -
rxn00867_c: L-histidine ammonia-lyase (urocanate-forming) [c] | L-Histidine -> NH3 + Urocanate | cytosol | 4.3.1.3 | MXAN_3465 | -
rxn02085_c: 4,5-Dihydro-4-oxo-5-imidazolepropanoate hydro-lyase | 4-Imidazolone-5-propanoate + H+ <-> H2O + Urocanate | cytosol | 4.2.1.49 | MXAN_4343 | -
rxn01642_c: 4-imidazolone-5-propanoate amidohydrolase | 4-Imidazolone-5-propanoate + H2O + H+ -> N-Formimino-L-glutamate | cytosol | 3.5.2.7 | MXAN_4345 | -
rxn01640_c: N-Formimino-L-glutamate iminohydrolase | N-Formimino-L-glutamate + H2O <-> N-Formyl-L-glutamate + NH3 | cytosol | 3.5.3.13 | MXAN_1010 | -
rxn02473_c: D-erythro-1-(Imidazol-4-yl)glycerol 3-phosphate hydro-lyase | D-erythro-imidazol-glycerol-phosphate -> H2O + imidazole acetol-phosphate | cytosol | 4.2.1.19 | MXAN_4225 | -